One subsystem of 761_or_mb1_mdr_rdr_dp_mb2_lib_bz_fix (JorgeAEP/JorgeEspejel_MasterThesis), a genome-scale metabolic model of an organism or community that the file does not name: 3 reactions and 4 genes.
The model file names no subsystems; reactions are grouped by the subsystem or pathway that their identifiers have in BiGG, VMH, KEGG or MetaCyc, so a group may be only a fragment of its pathway.

1. DGTP:pyruvate 2-O-phosphotransferase, cytosol, EC 2.7.1.40
   DGDP + H+ + Phosphoenolpyruvate -> DGTP + Pyruvate  (cytosol)
   Genes: CMKDEE_00321 or CMKDEE_00942

2. Deoxyguanosine kinase, EC 2.7.1.113, 2.7.1.145, 2.7.1.74
   ATP + Deoxyguanosine -> ADP + DGMP + H+  (cytosol)
   Genes: CMKDEE_00263

3. Nucleoside diphosphate kinase  ATPIDP, EC 2.7.4.6
   ATP + IDP <-> ADP + ITP  (cytosol)
   Genes: CMKDEE_02309

Subsystem: Purine metabolism